EMBL GEMs Thiobacimonas profunda JLT2016: Citric Acid Cycle
Organism: Thiobacimonas profunda JLT2016
9 reactions and 10 genes.
The model file names no subsystems; reactions are grouped by the subsystem or pathway that their identifiers have in BiGG, VMH, KEGG or MetaCyc, so a group may be only a fragment of its pathway.

1. Oxoglutarate dehydrogenase (dihydrolipoamide S-succinyltransferase), EC 2.3.1.61
   Coenzyme A + S Succinyldihydrolipoamide => Succinyl-CoA + Dihydrolipoamide  (cytosol)
   Genes: WP_076622459.1

2. Succinyl-CoA synthetase (ADP-forming), EC 6.2.1.5
   ATP + Coenzyme A + Succinate <=> ADP + Phosphate + Succinyl-CoA  (cytosol)
   Genes: WP_076622455.1 and WP_076622457.1

3. Fumarase, EC 4.2.1.2
   Fumarate + H2O <=> L-Malate  (cytosol)
   Genes: WP_076624411.1

4. Malate dehydrogenase, EC 1.1.1.37
   L-Malate + Nicotinamide adenine dinucleotide <=> H+ + Nicotinamide adenine dinucleotide - reduced + Oxaloacetate  (cytosol)
   Genes: WP_076622453.1 or WP_076623558.1

5. Citrate synthase, EC 2.3.3.3
   Acetyl-CoA + H2O + Oxaloacetate => Citrate + Coenzyme A + H+  (cytosol)
   Genes: WP_076624724.1

6. Aconitase, EC 4.2.1.3
   Citrate <=> Isocitrate  (cytosol)
   Genes: WP_076624123.1

7. Aconitase (half-reaction B, Isocitrate hydro-lyase), EC 4.2.1.3
   Cis-Aconitate + H2O <=> Isocitrate  (cytosol)
   Genes: WP_076624123.1

8. Isocitrate dehydrogenase (NADP), EC 1.1.1.42
   Isocitrate + Nicotinamide adenine dinucleotide phosphate <=> 2-Oxoglutarate + CO2 + Nicotinamide adenine dinucleotide phosphate - reduced  (cytosol)
   Genes: WP_076622862.1 or WP_076624220.1

9. Aconitase (half-reaction A, Citrate hydro-lyase), EC 4.2.1.3
   Citrate <=> Cis-Aconitate + H2O  (cytosol)
   Genes: WP_076624123.1

Genes: WP_076624123.1, WP_076622459.1, WP_076624724.1, WP_076624411.1, WP_076622862.1, WP_076624220.1, WP_076622453.1, WP_076623558.1, WP_076622455.1, WP_076622457.1